Gut microbiome atlas model msp_0313: Glycine, serine and threonine metabolism
Organism: Veillonella parvula (metagenomic species pangenome msp_0313)
15 reactions.
The model file names no subsystems; reactions are grouped by the subsystem or pathway that their identifiers have in BiGG, VMH, KEGG or MetaCyc, so a group may be only a fragment of its pathway.

reaction | equation | compartment | EC | gene rule | PMID
rxn00274: Succinyl-CoA:glycine C-succinyl-transferase(decarboxylating) | CoA + L-2-Amino-acetoacetate => Acetyl-CoA + Glycine | cytosol | 2.3.1.29, 2.3.1.37 | - | -
rxn00692: 5,10-Methylenetetrahydrofolate:glycine hydroxymethyltransferase | H2O + Glycine + 5-10-Methylenetetrahydrofolate <=> L-Serine + Tetrahydrofolate | cytosol | 2.1.2.1 | - | -
rxn00165: L-serine ammonia-lyase | L-Serine => NH3 + Pyruvate | cytosol | 4.2.1.13, 4.3.1.15, 4.3.1.17, 4.3.1.19 | - | -
rxn01964: L-Serine hydro-lyase (adding indoleglycerol-phosphate) | L-Serine + Indoleglycerol phosphate => H2O + L-Tryptophan + Glyceraldehyde3-phosphate | cytosol | 4.2.1.20 | - | -
rxn06044: CDPdiacylglycerol:L-serine 3-O-phosphatidyltransferase | L-Serine + CDP-diacylglycerol => CMP + H+ + ps_BS | cytosol | 2.7.8.8 | - | -
rxn00337: ATP:L-aspartate 4-phosphotransferase | ATP + L-Aspartate + H+ <=> ADP + 4-Phospho-L-aspartate | cytosol | 2.7.2.4 | - | -
rxn01643: L-Aspartate-4-semialdehyde:NADP+ oxidoreductase (phosphorylating) | NADP + Phosphate + L-Aspartate4-semialdehyde <=> NADPH + 4-Phospho-L-aspartate | cytosol | 1.2.1.11 | - | -
rxn00420: L-O-Phosphoserine phosphohydrolase | H2O + phosphoserine => Phosphate + L-Serine + H+ | cytosol | 3.1.3.3 | - | -
rxn00742: L-Cystathionine Lysteine-lyase (deaminating) | H2O + Cystathionine <=> NH3 + L-Cysteine + 2-Oxobutyrate | cytosol | 4.4.1.1 | - | -
rxn01011: D-Glycerate:NADP+ 2-oxidoreductase | NADH + H+ + Hydroxypyruvate => NAD + Glycerate | cytosol | 1.1.1.26, 1.1.1.29, 1.1.1.81 | - | -
rxn01013: D-Glycerate:NADP+ 2-oxidoreductase | NADPH + H+ + Hydroxypyruvate => NADP + Glycerate | cytosol | 1.1.1.79, 1.1.1.81 | - | -
rxn01300: ATP:L-homoserine O-phosphotransferase | ATP + L-Homoserine => ADP + O-Phospho-L-homoserine | cytosol | 2.7.1.39 | - | -
rxn01069: O-Phospho-L-homoserine phospho-lyase (adding water) | H2O + O-Phospho-L-homoserine => Phosphate + H+ + L-Threonine | cytosol | 4.2.3.1, 4.2.99.2 | - | -
rxn00737: L-threonine ammonia-lyase | L-Threonine => NH3 + 2-Oxobutyrate | cytosol | 4.3.1.19 | - | -
rxn06493: dihydrolipoylprotein:NAD+ oxidoreductase | NAD + Dihydrolipolprotein <=> NADH + H+ + Lipoylprotein | cytosol | 1.8.1.4 | - | -